One subsystem of E. coli iJR904 (bioasp/meneco-pp), a genome-scale metabolic model of an organism or community that the file does not name: 155 reactions.
The model file names no subsystems; reactions are grouped by the subsystem or pathway that their identifiers have in BiGG, VMH, KEGG or MetaCyc, so a group may be only a fragment of its pathway.

1. 1-hexadecanoyl-sn-glycerol 3-phosphate O-acyltransferase (n-C16:0), EC 2.3.1.51
   1-hexadecanoyl-sn-glycerol 3-phosphate + Palmitoyl-ACP (n-C16:0ACP) -> ACP + 1,2-dihexadecanoyl-sn-glycerol 3-phosphate  (cytosol)

2. Apolipoprotein N-acyltransferase (phosphatidylglycerol, periplasm)
   Applipoprotein + Phosphatidylglycerol (dihexadecanoyl, n-C16:0) -> Lipoprotein + 2-Acyl-sn-glycero-3-phosphoglycerol (n-C16:0)  (periplasm)

3. Aldose reductase (acetol)
   Acetol cytosol + H+ + NADH -> NAD+ + (R)-Propane-1,2-diol  (cytosol)

4. CDP-Diacylglycerol pyrophostatase (n-C16:0), EC 3.6.1.26
   CDP-1,2-dihexadecanoylglycerol + H2O -> 2 H+ + CMP C9H12N3O8P + 1,2-dihexadecanoyl-sn-glycerol 3-phosphate  (cytosol)

5. Cardiolipin hydrolase (periplasm, n-C14:0)
   Cardiolipin (tetratetradecanoyl, n-C14:0) + H2O -> Phosphatidylglycerol (ditetradecanoyl, n-C14:0) + 1,2-ditetradecanoyl-sn-glycerol 3-phosphate + H+  (periplasm)

6. Phosphatidate phosphatase (periplasmic, n-C14:0)
   H2O + 1,2-ditetradecanoyl-sn-glycerol 3-phosphate -> 1,2-Diacyl-sn-glycerol (ditetradecanoyl, n-C14:0) + Phosphate  (periplasm)

7. Phospholipase A1 (phosphatidate, n-C14:0) (periplasm), EC 3.1.1.32
   H2O + 1,2-ditetradecanoyl-sn-glycerol 3-phosphate -> Tetradecanoate (n-C14:0) + 2-tetradecanoyl-sn-glycerol 3-phosphate  (periplasm)

8. Phospholipase A2 (phosphatidate, n-C14:0) (periplasm), EC 3.1.1.4
   H2O + 1,2-ditetradecanoyl-sn-glycerol 3-phosphate -> Tetradecanoate (n-C14:0) + 1-tetradecanoyl-sn-glycerol 3-phosphate + H+  (periplasm)

9. Lysophospholipase L1 (2-acylglycerophosphotidate, n-C14:0) (periplasm), EC 3.1.1.5
   1-tetradecanoyl-sn-glycerol 3-phosphate + H2O -> Tetradecanoate (n-C14:0) + Glycerol 3-phosphate + H+  (periplasm)

10. Phospholipase A1 (phosphatidylglycerol, n-C14:0) (periplasm)
   H2O + Phosphatidylglycerol (ditetradecanoyl, n-C14:0) -> 2-Acyl-sn-glycero-3-phosphoglycerol (n-C14:0) + Tetradecanoate (n-C14:0) + H+  (periplasm)

11. Phospholipase A2 (phosphatidylglycerol, n-C14:0) (periplasm)
   H2O + Phosphatidylglycerol (ditetradecanoyl, n-C14:0) -> Tetradecanoate (n-C14:0) + H+ + 1-Acyl-sn-glycero-3-phosphoglycerol (n-C14:0)  (periplasm)

12. Lysophospholipase L1 (2-acylglycerophosphoglycerol, n-C14:0) (periplasm)
   1-Acyl-sn-glycero-3-phosphoglycerol (n-C14:0) + H2O -> Tetradecanoate (n-C14:0) + H+ + Glycerophosphoglycerol  (periplasm)

13. Cardiolipin hydrolase (periplasm, n-C14:1)
   Cardiolipin (tetratetradec-7-enoyl, n-C14:1) + H2O -> Phosphatidylglycerol (ditetradec-7-enoyl, n-C14:1) + 1,2-ditetradec-7-enoyl-sn-glycerol 3-phosphate + H+  (periplasm)

14. Phosphatidate phosphatase (periplasmic, n-C14:1)
   H2O + 1,2-ditetradec-7-enoyl-sn-glycerol 3-phosphate -> Phosphate + 1,2-Diacyl-sn-glycerol (ditetradec-7-enoyl, n-C14:1)  (periplasm)

15. Phospholipase A2 (phosphatidate, n-C14:1) (periplasm), EC 3.1.1.4
   H2O + 1,2-ditetradec-7-enoyl-sn-glycerol 3-phosphate -> Tetradecenoate (n-C14:1) + 1-tetradec-7-enoyl-sn-glycerol 3-phosphate + H+  (periplasm)

16. Lysophospholipase L1 (2-acylglycerophosphotidate, n-C14:1) (periplasm), EC 3.1.1.5
   1-tetradec-7-enoyl-sn-glycerol 3-phosphate + H2O -> Glycerol 3-phosphate + Tetradecenoate (n-C14:1) + H+  (periplasm)

17. Phospholipase A1 (phosphatidylglycerol, n-C14:1) (periplasm)
   H2O + Phosphatidylglycerol (ditetradec-7-enoyl, n-C14:1) -> 2-Acyl-sn-glycero-3-phosphoglycerol (n-C14:1) + Tetradecenoate (n-C14:1) + H+  (periplasm)

18. Cardiolipin synthase (periplasmic, n-C16:0)
   2 Phosphatidylglycerol (dihexadecanoyl, n-C16:0) <-> Cardiolipin (tetrahexadecanoyl, n-C16:0) + Glycerol  (periplasm)

19. Cardiolipin synthase (periplasmic, n-C12:0)
   2 Phosphatidylglycerol (didodecanoyl, n-C12:0) <-> Glycerol + Cardiolipin (tetradodecanoyl, n-C12:0)  (periplasm)

20. Cardiolipin hydrolase (periplasm, n-C12:0)
   Cardiolipin (tetradodecanoyl, n-C12:0) + H2O -> Phosphatidylglycerol (didodecanoyl, n-C12:0) + 1,2-didodecanoyl-sn-glycerol 3-phosphate + H+  (periplasm)

21. Phospholipase A1 (phosphatidate, n-C12:0) (periplasm), EC 3.1.1.32
   H2O + 1,2-didodecanoyl-sn-glycerol 3-phosphate -> Dodecanoate (n-C12:0) + 2-dodecanoyl-sn-glycerol 3-phosphate  (periplasm)

22. Phospholipase A2 (phosphatidate, n-C12:0) (periplasm), EC 3.1.1.4
   H2O + 1,2-didodecanoyl-sn-glycerol 3-phosphate -> Dodecanoate (n-C12:0) + 1-dodecanoyl-sn-glycerol 3-phosphate + H+  (periplasm)

23. Phospholipase A1 (phosphatidylglycerol, n-C12:0) (periplasm)
   H2O + Phosphatidylglycerol (didodecanoyl, n-C12:0) -> Dodecanoate (n-C12:0) + H+ + 2-Acyl-sn-glycero-3-phosphoglycerol (n-C12:0)  (periplasm)

24. Phospholipase A2 (phosphatidylglycerol, n-C12:0) (periplasm)
   H2O + Phosphatidylglycerol (didodecanoyl, n-C12:0) -> 1-Acyl-sn-glycero-3-phosphoglycerol (n-C12:0) + Dodecanoate (n-C12:0) + H+  (periplasm)

25. Lysophospholipase L1 (2-acylglycerophosphoglycerol, n-C12:0) (periplasm)
   1-Acyl-sn-glycero-3-phosphoglycerol (n-C12:0) + H2O -> Dodecanoate (n-C12:0) + H+ + Glycerophosphoglycerol  (periplasm)

26. Cardiolipin synthase (periplasmic, n-C16:1)
   2 Phosphatidylglycerol (dihexadec-9-enoyl, n-C16:1) <-> Cardiolipin (tetrahexadec-9-enoyl, n-C16:1) + Glycerol  (periplasm)

27. Cardiolipin synthase (periplasmic, n-C18:0)
   2 Phosphatidylglycerol (dioctadecanoyl, n-C18:0) <-> Glycerol + Cardiolipin (tetraoctadecanoyl, n-C18:0)  (periplasm)

28. Cardiolipin hydrolase (periplasm, n-C18:0)
   Cardiolipin (tetraoctadecanoyl, n-C18:0) + H2O -> Phosphatidylglycerol (dioctadecanoyl, n-C18:0) + 1,2-dioctadecanoyl-sn-glycerol 3-phosphate + H+  (periplasm)

29. Phosphatidate phosphatase (periplasmic, n-C18:0)
   H2O + 1,2-dioctadecanoyl-sn-glycerol 3-phosphate -> Phosphate + 1,2-Diacyl-sn-glycerol (dioctadecanoyl, n-C18:0)  (periplasm)

30. Phospholipase A1 (phosphatidate, n-C18:0) (periplasm), EC 3.1.1.32
   H2O + 1,2-dioctadecanoyl-sn-glycerol 3-phosphate -> 2-octadecanoyl-sn-glycerol 3-phosphate + Octadecanoate (n-C18:0)  (periplasm)

31. Phospholipase A2 (phosphatidate, n-C18:0) (periplasm), EC 3.1.1.4
   H2O + 1,2-dioctadecanoyl-sn-glycerol 3-phosphate -> 1-octadecanoyl-sn-glycerol 3-phosphate + Octadecanoate (n-C18:0) + H+  (periplasm)

32. Lysophospholipase L1 (2-acylglycerophosphotidate, n-C18:0) (periplasm), EC 3.1.1.5
   1-octadecanoyl-sn-glycerol 3-phosphate + H2O -> Glycerol 3-phosphate + Octadecanoate (n-C18:0) + H+  (periplasm)

33. Phospholipase A1 (phosphatidylglycerol, n-C18:0) (periplasm)
   H2O + Phosphatidylglycerol (dioctadecanoyl, n-C18:0) -> 2-Acyl-sn-glycero-3-phosphoglycerol (n-C18:0) + Octadecanoate (n-C18:0) + H+  (periplasm)

34. Phospholipase A2 (phosphatidylglycerol, n-C18:0) (periplasm)
   H2O + Phosphatidylglycerol (dioctadecanoyl, n-C18:0) -> 1-Acyl-sn-glycero-3-phosphoglycerol (n-C18:0) + Octadecanoate (n-C18:0) + H+  (periplasm)

35. Lysophospholipase L1 (2-acylglycerophosphoglycerol, n-C18:0) (periplasm)
   1-Acyl-sn-glycero-3-phosphoglycerol (n-C18:0) + H2O -> Octadecanoate (n-C18:0) + H+ + Glycerophosphoglycerol  (periplasm)

36. Cardiolipin synthase (periplasmic, n-C18:1)
   2 Phosphatidylglycerol (dioctadec-11-enoyl, n-C18:1) <-> Glycerol + Cardiolipin (tetraoctadec-11-enoyl, n-C18:1)  (periplasm)

37. Diacylglycerol kinase (n-C16:0), EC 2.7.1.107
   1,2-Diacyl-sn-glycerol (dihexadecanoyl, n-C16:0) + ATP C10H12N5O13P3 -> ADP C10H12N5O10P2 + H+ + 1,2-dihexadecanoyl-sn-glycerol 3-phosphate  (cytosol)

38. Diacylglycerol kinase (n-C18:1)
   1,2-Diacyl-sn-glycerol (dioctadec-11-enoyl, n-C18:1) + ATP C10H12N5O13P3 -> 1,2-dioctadec-11-enoyl-sn-glycerol 3-phosphate + ADP C10H12N5O10P2 + H+  (cytosol)

39. CDP-diacylglycerol synthetase (n-C18:1), EC 2.7.7.41
   CTP C9H12N3O14P3 + H+ + 1,2-dioctadec-11-enoyl-sn-glycerol 3-phosphate -> CDP-1,2-dioctadec-11-enoylglycerol + Diphosphate  (cytosol)

40. Phosphatidylserine syntase (n-C18:1), EC 2.7.8.8
   CDP-1,2-dioctadec-11-enoylglycerol + ser-L -> H+ + Phosphatidylserine (dioctadec-11-enoyl, n-C18:1) + CMP C9H12N3O8P  (cytosol)

41. Phosphatidylserine decarboxylase (n-C18:1), EC 4.1.1.65
   H+ + Phosphatidylserine (dioctadec-11-enoyl, n-C18:1) -> CO2 + Phosphatidylethanolamine (dioctadec-11-enoyl, n-C18:1)  (cytosol)

42. Cyclopropane fatty acid synthase (Phosphatidylethanolamine, n-C18:0), EC 2.1.1.79
   2 S-Adenosyl-L-methionine + Phosphatidylethanolamine (dioctadec-11-enoyl, n-C18:1) -> Cyclopropane phosphatidylethanolamine (dioctadec-11,12-cyclo-anoyl, n-C18:0 cyclo) + 2 H+ + 2 S-Adenosyl-L-homocysteine  (cytosol)

43. CDP-diacylglycerol synthetase (n-C14:0), EC 2.7.7.41
   CTP C9H12N3O14P3 + H+ + 1,2-ditetradecanoyl-sn-glycerol 3-phosphate -> CDP-1,2-ditetradecanoylglycerol + Diphosphate  (cytosol)

44. Phosphatidylserine syntase (n-C14:0)
   CDP-1,2-ditetradecanoylglycerol + ser-L -> H+ + Phosphatidylserine (ditetradecanoyl, n-C14:0) + CMP C9H12N3O8P  (cytosol)

45. Phosphatidylserine decarboxylase (n-C14:0)
   H+ + Phosphatidylserine (ditetradecanoyl, n-C14:0) -> CO2 + Phosphatidylethanolamine (ditetradecanoyl, n-C14:0)  (cytosol)

46. Glycerophosphodiester phosphodiesterase (Glycerophosphocholine), EC 3.1.4.2, 3.1.4.46
   Sn-Glycero-3-phosphocholine + H2O -> Choline C5H14NO + H+ + Glycerol 3-phosphate  (cytosol)

47. Glycerol-3-phosphate acyltransferase (C12:0), EC 2.3.1.15
   Dodecanoyl-ACP (n-C12:0ACP) + Glycerol 3-phosphate -> ACP + 1-dodecanoyl-sn-glycerol 3-phosphate  (cytosol)

48. 1-tetradecanoyl-sn-glycerol 3-phosphate O-acyltransferase (n-C12:0), EC 2.3.1.51
   1-dodecanoyl-sn-glycerol 3-phosphate + Dodecanoyl-ACP (n-C12:0ACP) -> ACP + 1,2-didodecanoyl-sn-glycerol 3-phosphate  (cytosol)

49. CDP-diacylglycerol synthetase (n-C12:0), EC 2.7.7.41
   CTP C9H12N3O14P3 + H+ + 1,2-didodecanoyl-sn-glycerol 3-phosphate -> CDP-1,2-didodecanoylglycerol + Diphosphate  (cytosol)

50. CDP-Diacylglycerol pyrophostatase (n-C12:0), EC 3.6.1.26
   CDP-1,2-didodecanoylglycerol + H2O -> 2 H+ + 1,2-didodecanoyl-sn-glycerol 3-phosphate + CMP C9H12N3O8P  (cytosol)

51. Phosphatidate phosphatase (n-C12:0)
   H2O + 1,2-didodecanoyl-sn-glycerol 3-phosphate -> 1,2-Diacyl-sn-glycerol (didodecanoyl, n-C12:0) + Phosphate  (cytosol)

52. Phosphatidylglycerol synthase (n-C12:0), EC 2.7.8.5
   CDP-1,2-didodecanoylglycerol + Glycerol 3-phosphate -> H+ + CMP C9H12N3O8P + Phosphatidylglycerophosphate (didodecanoyl, n-C12:0)  (cytosol)

53. Phosphatidylglycerol phosphate phosphatase (n-C14:0), EC 3.1.3.27
   H2O + Phosphatidylglycerophosphate (didodecanoyl, n-C12:0) -> Phosphatidylglycerol (didodecanoyl, n-C12:0) + Phosphate  (cytosol)

54. Lysophospholipase L2 (acyltransferase, 2-acyl-glycerophosphoethanolamine, n-C12:0)
   2-Acyl-sn-glycero-3-phosphoethanolamine (n-C12:0) + Phosphatidylglycerol (didodecanoyl, n-C12:0) -> Sn-Glycero-3-phosphoethanolamine + Acyl phosphatidylglycerol (n-C12:0)  (cytosol)

55. Glycerophosphodiester phosphodiesterase (Glycerophosphoethanolamine), EC 3.1.4.2, 3.1.4.46
   Sn-Glycero-3-phosphoethanolamine + H2O -> H+ + Glycerol 3-phosphate + Ethanolamine  (cytosol)

56. Glycerol-3-phosphate acyltransferase (C14:0), EC 2.3.1.15
   Glycerol 3-phosphate + Myristoyl-ACP (n-C14:0ACP) -> 1-tetradecanoyl-sn-glycerol 3-phosphate + ACP  (cytosol)

57. Glycerol-3-phosphate acyltransferase (C14:1), EC 2.3.1.15
   Glycerol 3-phosphate + Cis-tetradec-7-enoyl-[acyl-carrier protein] (n-C14:1) -> ACP + 1-tetradec-7-enoyl-sn-glycerol 3-phosphate  (cytosol)

58. 1-tetradec-7-enoyl-sn-glycerol 3-phosphate O-acyltransferase (n-C14:1), EC 2.3.1.51
   1-tetradec-7-enoyl-sn-glycerol 3-phosphate + Cis-tetradec-7-enoyl-[acyl-carrier protein] (n-C14:1) -> 1,2-ditetradec-7-enoyl-sn-glycerol 3-phosphate + ACP  (cytosol)

59. Phosphatidate phosphatase (n-C14:1)
   H2O + 1,2-ditetradec-7-enoyl-sn-glycerol 3-phosphate -> 1,2-Diacyl-sn-glycerol (ditetradec-7-enoyl, n-C14:1) + Phosphate  (cytosol)

60. Diacylglycerol kinase (n-C14:1)
   1,2-Diacyl-sn-glycerol (ditetradec-7-enoyl, n-C14:1) + ATP C10H12N5O13P3 -> ADP C10H12N5O10P2 + H+ + 1,2-ditetradec-7-enoyl-sn-glycerol 3-phosphate  (cytosol)

61. Glycerol-3-phosphate acyltransferase (C18:0), EC 2.3.1.15
   Glycerol 3-phosphate + Octadecanoyl-ACP (n-C18:0ACP) -> 1-octadecanoyl-sn-glycerol 3-phosphate + ACP  (cytosol)

62. 1-octadecanoyl-sn-glycerol 3-phosphate O-acyltransferase (n-C18:0), EC 2.3.1.51
   1-octadecanoyl-sn-glycerol 3-phosphate + Octadecanoyl-ACP (n-C18:0ACP) -> ACP + 1,2-dioctadecanoyl-sn-glycerol 3-phosphate  (cytosol)

63. CDP-diacylglycerol synthetase (n-C18:0), EC 2.7.7.41
   CTP C9H12N3O14P3 + H+ + 1,2-dioctadecanoyl-sn-glycerol 3-phosphate -> Diphosphate + CDP-1,2-dioctadecanoylglycerol  (cytosol)

64. Phosphatidylglycerol synthase (n-C18:0), EC 2.7.8.5
   CDP-1,2-dioctadecanoylglycerol + Glycerol 3-phosphate -> Phosphatidylglycerophosphate (dioctadecanoyl, n-C18:0) + H+ + CMP C9H12N3O8P  (cytosol)

65. Phosphatidylglycerol phosphate phosphatase (n-C18:0), EC 3.1.3.27
   H2O + Phosphatidylglycerophosphate (dioctadecanoyl, n-C18:0) -> Phosphatidylglycerol (dioctadecanoyl, n-C18:0) + Phosphate  (cytosol)

66. Lysophospholipase L2 (acyltransferase, 2-acyl-glycerophosphoethanolamine, n-C18:0)
   2-Acyl-sn-glycero-3-phosphoethanolamine (n-C18:0) + Phosphatidylglycerol (dioctadecanoyl, n-C18:0) -> Sn-Glycero-3-phosphoethanolamine + Acyl phosphatidylglycerol (n-C18:0)  (cytosol)

67. Lysophospholipase L2 (acyltransferase, 2-acyl-glycerophosphoglycerol, n-C18:0)
   2-Acyl-sn-glycero-3-phosphoglycerol (n-C18:0) + Phosphatidylglycerol (dioctadecanoyl, n-C18:0) -> Glycerophosphoglycerol + Acyl phosphatidylglycerol (n-C18:0)  (cytosol)

68. Phosphatidylserine syntase (n-C18:0), EC 2.7.8.8
   CDP-1,2-dioctadecanoylglycerol + ser-L -> H+ + Phosphatidylserine (dioctadecanoyl, n-C18:0) + CMP C9H12N3O8P  (cytosol)

69. Glycerol-3-phosphate acyltransferase (C18:1), EC 2.3.1.15
   Glycerol 3-phosphate + Cis-octadec-11-enoyl-[acyl-carrier protein] (n-C18:1) -> 1-octadec-11-enoyl-sn-glycerol 3-phosphate + ACP  (cytosol)

70. 1-octadec-7-enoyl-sn-glycerol 3-phosphate O-acyltransferase (n-C18:1), EC 2.3.1.51
   1-octadec-11-enoyl-sn-glycerol 3-phosphate + Cis-octadec-11-enoyl-[acyl-carrier protein] (n-C18:1) -> 1,2-dioctadec-11-enoyl-sn-glycerol 3-phosphate + ACP  (cytosol)

71. Phosphatidylglycerol synthase (n-C14:1)
   CDP-1,2-ditetradec-7-enoylglycerol + Glycerol 3-phosphate -> Phosphatidylglycerophosphate (ditetradec-7-enoyl, n-C14:1) + H+ + CMP C9H12N3O8P  (cytosol)

72. Phosphatidylglycerol phosphate phosphatase (n-C14:1)
   H2O + Phosphatidylglycerophosphate (ditetradec-7-enoyl, n-C14:1) -> Phosphate + Phosphatidylglycerol (ditetradec-7-enoyl, n-C14:1)  (cytosol)

73. Lysophospholipase L2 (acyltransferase, 2-acyl-glycerophosphoglycerol, n-C14:1)
   2-Acyl-sn-glycero-3-phosphoglycerol (n-C14:1) + Phosphatidylglycerol (ditetradec-7-enoyl, n-C14:1) -> Glycerophosphoglycerol + Acyl phosphatidylglycerol (n-C14:1)  (cytosol)

74. Phosphatidylglycerol synthase (n-C16:0), EC 2.7.8.5
   CDP-1,2-dihexadecanoylglycerol + Glycerol 3-phosphate -> H+ + Phosphatidylglycerophosphate (dihexadecanoyl, n-C16:0) + CMP C9H12N3O8P  (cytosol)

75. Phosphatidylglycerol phosphate phosphatase (n-C16:0), EC 3.1.3.27
   H2O + Phosphatidylglycerophosphate (dihexadecanoyl, n-C16:0) -> Phosphatidylglycerol (dihexadecanoyl, n-C16:0) + Phosphate  (cytosol)

76. Lysophospholipase L2 (acyltransferase, 2-acyl-glycerophosphoethanolamine, n-C16:0)
   2-Acyl-sn-glycero-3-phosphoethanolamine (n-C16:0) + Phosphatidylglycerol (dihexadecanoyl, n-C16:0) -> Sn-Glycero-3-phosphoethanolamine + Acyl phosphatidylglycerol (n-C16:0)  (cytosol)

77. Phosphatidylglycerol synthase (n-C16:1), EC 2.7.8.5
   CDP-1,2-dihexadec-9-enoylglycerol + Glycerol 3-phosphate -> H+ + Phosphatidylglycerophosphate (dihexadec-9-enoyl, n-C16:1) + CMP C9H12N3O8P  (cytosol)

78. Phosphatidylglycerol phosphate phosphatase (n-C16:1), EC 3.1.3.27
   H2O + Phosphatidylglycerophosphate (dihexadec-9-enoyl, n-C16:1) -> Phosphate + Phosphatidylglycerol (dihexadec-9-enoyl, n-C16:1)  (cytosol)

79. Cyclopropane fatty acid synthase (Phosphatidylglycerol, n-C16:0), EC 2.1.1.79
   2 S-Adenosyl-L-methionine + Phosphatidylglycerol (dihexadec-9-enoyl, n-C16:1) -> 2 H+ + Cyclopropane phosphatidylglycerol (dihexadec-9,10-cyclo-anoyl, n-C16:0 cyclo) + 2 S-Adenosyl-L-homocysteine  (cytosol)

80. Lysophospholipase L2 (acyltransferase, 2-acyl-glycerophosphoglycerol, n-C12:0)
   2-Acyl-sn-glycero-3-phosphoglycerol (n-C12:0) + Phosphatidylglycerol (didodecanoyl, n-C12:0) -> Glycerophosphoglycerol + Acyl phosphatidylglycerol (n-C12:0)  (cytosol)

81. Phosphatidylserine syntase (n-C12:0), EC 2.7.8.8
   CDP-1,2-didodecanoylglycerol + ser-L -> H+ + Phosphatidylserine (didodecanoyl, n-C12:0) + CMP C9H12N3O8P  (cytosol)

82. Phosphatidylserine decarboxylase (n-C12:0), EC 4.1.1.65
   H+ + Phosphatidylserine (didodecanoyl, n-C12:0) -> CO2 + Phosphatidylethanolamine (didodecanoyl, n-C12:0)  (cytosol)

83. Glycerophosphodiester phosphodiesterase (Glycerophosphocholine), EC 3.1.4.2, 3.1.4.46
   Sn-Glycero-3-phosphocholine + H2O -> Glycerol 3-phosphate + Choline C5H14NO + H+  (periplasm)

84. Glycerophosphodiester phosphodiesterase (Glycerophosphoserine), EC 3.1.4.46
   Glycerophosphoserine + H2O -> Glycerol 3-phosphate + ser-L + H+  (periplasm)

85. Glycerophosphodiester phosphodiesterase (Glycerophosphoinositol), EC 3.1.4.44
   Sn-Glycero-3-phospho-1-inositol + H2O -> H+ + Myo-Inositol + Glycerol 3-phosphate  (cytosol)

86. Glycerophosphodiester phosphodiesterase (Glycerophosphoinositol), EC 3.1.4.44
   Sn-Glycero-3-phospho-1-inositol + H2O -> Glycerol 3-phosphate + Myo-Inositol + H+  (periplasm)

87. Lysophospholipase L1 (2-acylglycerophosphoethanolamine, n-C16:0) (periplasm)
   1-Acyl-sn-glycero-3-phosphoethanolamine (n-C16:0) + H2O -> Hexadecanoate (n-C16:0) + H+ + Sn-Glycero-3-phosphoethanolamine  (periplasm)

88. Glycerophosphodiester phosphodiesterase (Glycerophosphoethanolamine), EC 3.1.4.2, 3.1.4.46
   Sn-Glycero-3-phosphoethanolamine + H2O -> Ethanolamine + Glycerol 3-phosphate + H+  (periplasm)

89. Lysophospholipase L1 (2-acylglycerophosphoethanolamine, n-C18:1) (periplasm)
   1-Acyl-sn-glycero-3-phosphoethanolamine (n-C18:1) + H2O -> Octadecenoate (n-C18:1) + H+ + Sn-Glycero-3-phosphoethanolamine  (periplasm)

90. Lysophospholipase L1 (2-acylglycerophosphoglycerol, n-C14:1) (periplasm)
   1-Acyl-sn-glycero-3-phosphoglycerol (n-C14:1) + H2O -> Tetradecenoate (n-C14:1) + H+ + Glycerophosphoglycerol  (periplasm)

91. Lysophospholipase L2 (2-acylglycerophosphotidate, n-C14:0), EC 3.1.1.5
   2-tetradecanoyl-sn-glycerol 3-phosphate + H2O -> 2 H+ + Tetradecanoate (n-C14:0) + Glycerol 3-phosphate  (cytosol)

92. 2-acyl-glycerophospho-ethanolamine acyltransferase (n-C14:0)
   2-Acyl-sn-glycero-3-phosphoethanolamine (n-C14:0) + ATP C10H12N5O13P3 + Tetradecanoate (n-C14:0) -> Phosphatidylethanolamine (ditetradecanoyl, n-C14:0) + Diphosphate + AMP C10H12N5O7P  (cytosol)

93. 2-acyl-glycerophospho-glycerol acyltransferase (n-C14:0)
   2-Acyl-sn-glycero-3-phosphoglycerol (n-C14:0) + ATP C10H12N5O13P3 + Tetradecanoate (n-C14:0) -> Diphosphate + AMP C10H12N5O7P + Phosphatidylglycerol (ditetradecanoyl, n-C14:0)  (cytosol)

94. Lysophospholipase L2 (acyltransferase, 2-acyl-glycerophosphoglycerol, n-C14:0)
   2-Acyl-sn-glycero-3-phosphoglycerol (n-C14:0) + Phosphatidylglycerol (ditetradecanoyl, n-C14:0) -> Glycerophosphoglycerol + Acyl phosphatidylglycerol (n-C14:0)  (cytosol)

95. Lysophospholipase L2 (2-acylglycerophosphotidate, n-C14:1), EC 3.1.1.5
   2-tetradec-7-enoyl-sn-glycerol 3-phosphate + H2O -> 2 H+ + Tetradecenoate (n-C14:1) + Glycerol 3-phosphate  (cytosol)

96. 2-acyl-glycerophospho-ethanolamine acyltransferase (n-C14:1)
   2-Acyl-sn-glycero-3-phosphoethanolamine (n-C14:1) + ATP C10H12N5O13P3 + Tetradecenoate (n-C14:1) -> Diphosphate + AMP C10H12N5O7P + Phosphatidylethanolamine (ditetradec-7-enoyl, n-C14:1)  (cytosol)

97. Lysophospholipase L2 (2-acylglycerophosphotidate, n-C16:0), EC 3.1.1.5
   2-hexadecanoyl-sn-glycerol 3-phosphate + H2O -> 2 H+ + Hexadecanoate (n-C16:0) + Glycerol 3-phosphate  (cytosol)

98. Lysophospholipase L2 (2-acylglycerophosphotidate, n-C18:1)
   2-octadec-11-enoyl-sn-glycerol 3-phosphate + H2O -> 2 H+ + Octadecenoate (n-C18:1) + Glycerol 3-phosphate  (cytosol)

99. 2-acyl-glycerophospho-ethanolamine acyltransferase (n-C18:1)
   2-Acyl-sn-glycero-3-phosphoethanolamine (n-C18:1) + ATP C10H12N5O13P3 + Octadecenoate (n-C18:1) -> Phosphatidylethanolamine (dioctadec-11-enoyl, n-C18:1) + Diphosphate + AMP C10H12N5O7P  (cytosol)

100. 2-acyl-glycerophospho-glycerol acyltransferase (n-C18:1)
   2-Acyl-sn-glycero-3-phosphoglycerol (n-C18:1) + ATP C10H12N5O13P3 + Octadecenoate (n-C18:1) -> Diphosphate + Phosphatidylglycerol (dioctadec-11-enoyl, n-C18:1) + AMP C10H12N5O7P  (cytosol)

101. Cyclopropane fatty acid synthase (Phosphatidylglycerol, n-C18:0), EC 2.1.1.79
   2 S-Adenosyl-L-methionine + Phosphatidylglycerol (dioctadec-11-enoyl, n-C18:1) -> 2 H+ + Cyclopropane phosphatidylglycerol (dioctadec-11,12-cyclo-anoyl, n-C18:0 cyclo) + 2 S-Adenosyl-L-homocysteine  (cytosol)

102. Lysophospholipase L2 (acyltransferase, 2-acyl-glycerophosphoethanolamine, n-C18:1)
   2-Acyl-sn-glycero-3-phosphoethanolamine (n-C18:1) + Phosphatidylglycerol (dioctadec-11-enoyl, n-C18:1) -> Sn-Glycero-3-phosphoethanolamine + Acyl phosphatidylglycerol (n-C18:1)  (cytosol)

103. Lysophospholipase L2 (2-acylglycerophosphoethanolamine, n-C12:0)
   2-Acyl-sn-glycero-3-phosphoethanolamine (n-C12:0) + H2O -> Sn-Glycero-3-phosphoethanolamine + Dodecanoate (n-C12:0) + H+  (cytosol)

104. 2-acyl-glycerophospho-ethanolamine acyltransferase (n-C12:0)
   2-Acyl-sn-glycero-3-phosphoethanolamine (n-C12:0) + ATP C10H12N5O13P3 + Dodecanoate (n-C12:0) -> Diphosphate + AMP C10H12N5O7P + Phosphatidylethanolamine (didodecanoyl, n-C12:0)  (cytosol)

105. Lysophospholipase L2 (2-acylglycerophosphoethanolamine, n-C14:1)
   2-Acyl-sn-glycero-3-phosphoethanolamine (n-C14:1) + H2O -> Sn-Glycero-3-phosphoethanolamine + H+ + Tetradecenoate (n-C14:1)  (cytosol)

106. Lysophospholipase L2 (2-acylglycerophosphoethanolamine, n-C16:0), EC 3.1.1.5
   2-Acyl-sn-glycero-3-phosphoethanolamine (n-C16:0) + H2O -> Sn-Glycero-3-phosphoethanolamine + H+ + Hexadecanoate (n-C16:0)  (cytosol)

107. Lysophospholipase L2 (2-acylglycerophosphoethanolamine, n-C18:0), EC 3.1.1.5
   2-Acyl-sn-glycero-3-phosphoethanolamine (n-C18:0) + H2O -> Sn-Glycero-3-phosphoethanolamine + H+ + Octadecanoate (n-C18:0)  (cytosol)

108. Lysophospholipase L2 (2-acylglycerophosphoethanolamine, n-C18:1)
   2-Acyl-sn-glycero-3-phosphoethanolamine (n-C18:1) + H2O -> Sn-Glycero-3-phosphoethanolamine + H+ + Octadecenoate (n-C18:1)  (cytosol)

109. Lysophospholipase L2 (2-acylglycerophosphoglycerol, n-C12:0)
   2-Acyl-sn-glycero-3-phosphoglycerol (n-C12:0) + H2O -> Dodecanoate (n-C12:0) + H+ + Glycerophosphoglycerol  (cytosol)

110. Lysophospholipase L2 (2-acylglycerophosphoglycerol, n-C14:0)
   2-Acyl-sn-glycero-3-phosphoglycerol (n-C14:0) + H2O -> H+ + Glycerophosphoglycerol + Tetradecanoate (n-C14:0)  (cytosol)

111. Lysophospholipase L2 (2-acylglycerophosphoglycerol, n-C14:1)
   2-Acyl-sn-glycero-3-phosphoglycerol (n-C14:1) + H2O -> H+ + Glycerophosphoglycerol + Tetradecenoate (n-C14:1)  (cytosol)

112. Lysophospholipase L2 (2-acylglycerophosphoglycerol, n-C16:0)
   2-Acyl-sn-glycero-3-phosphoglycerol (n-C16:0) + H2O -> H+ + Glycerophosphoglycerol + Hexadecanoate (n-C16:0)  (cytosol)

113. Lysophospholipase L2 (2-acylglycerophosphoglycerol, n-C16:1)
   2-Acyl-sn-glycero-3-phosphoglycerol (n-C16:1) + H2O -> H+ + Hexadecenoate (n-C16:1) + Glycerophosphoglycerol  (cytosol)

114. 2-acyl-glycerophospho-ethanolamine acyltransferase (n-C16:1)
   2-Acyl-sn-glycero-3-phosphoethanolamine (n-C16:1) + ATP C10H12N5O13P3 + Hexadecenoate (n-C16:1) -> Phosphatidylethanolamine (dihexadec-9enoyl, n-C16:1) + Diphosphate + AMP C10H12N5O7P  (cytosol)

115. Cyclopropane fatty acid synthase (Phosphatidylethanolamine, n-C16:0), EC 2.1.1.79
   2 S-Adenosyl-L-methionine + Phosphatidylethanolamine (dihexadec-9enoyl, n-C16:1) -> 2 H+ + Cyclopropane phosphatidylethanolamine (dihexadec-9,10-cyclo-anoyl, n-C16:0 cyclo) + 2 S-Adenosyl-L-homocysteine  (cytosol)

116. Lysophospholipase L2 (2-acylglycerophosphoglycerol, n-C18:0)
   2-Acyl-sn-glycero-3-phosphoglycerol (n-C18:0) + H2O -> H+ + Octadecanoate (n-C18:0) + Glycerophosphoglycerol  (cytosol)

117. Lysophospholipase L2 (2-acylglycerophosphoglycerol, n-C18:1)
   2-Acyl-sn-glycero-3-phosphoglycerol (n-C18:1) + H2O -> H+ + Glycerophosphoglycerol + Octadecenoate (n-C18:1)  (cytosol)

118. Phosphatidate phosphatase (n-C14:0)
   H2O + 1,2-ditetradecanoyl-sn-glycerol 3-phosphate -> 1,2-Diacyl-sn-glycerol (ditetradecanoyl, n-C14:0) + Phosphate  (cytosol)

119. Phosphatidate phosphatase (periplasmic, n-C16:1)
   H2O + 1,2-dihexadec-9-enoyl-sn-glycerol 3-phosphate -> Phosphate + 1,2-Diacyl-sn-glycerol (dihexadec-9-enoyl, n-C16:1)  (periplasm)

120. Phosphatidate phosphatase (periplasmic, n-C18:1)
   H2O + 1,2-dioctadec-11-enoyl-sn-glycerol 3-phosphate -> Phosphate + 1,2-Diacyl-sn-glycerol (dioctadec-11-enoyl, n-C18:1)  (periplasm)

121. Phosphatidylglycerol phosphate phosphatase (periplasm, n-C14:0), EC 3.1.3.27
   H2O + Phosphatidylglycerophosphate (didodecanoyl, n-C12:0) -> Phosphatidylglycerol (didodecanoyl, n-C12:0) + Phosphate  (periplasm)

122. Phosphatidylglycerol phosphate phosphatase (periplasm, n-C14:0)
   H2O + Phosphatidylglycerophosphate (ditetradecanoyl, n-C14:0) -> Phosphatidylglycerol (ditetradecanoyl, n-C14:0) + Phosphate  (periplasm)

123. Phosphatidylglycerol phosphate phosphatase (periplasm, n-C14:1)
   H2O + Phosphatidylglycerophosphate (ditetradec-7-enoyl, n-C14:1) -> Phosphatidylglycerol (ditetradec-7-enoyl, n-C14:1) + Phosphate  (periplasm)

124. Phosphatidylglycerol phosphate phosphatase (periplasm, n-C16:1), EC 3.1.3.27
   H2O + Phosphatidylglycerophosphate (dihexadec-9-enoyl, n-C16:1) -> Phosphatidylglycerol (dihexadec-9-enoyl, n-C16:1) + Phosphate  (periplasm)

125. Phosphatidylglycerol phosphate phosphatase (n-C18:1), EC 3.1.3.27
   H2O + Phosphatidylglycerophosphate (dioctadec-11-enoyl, n-C18:1) -> Phosphate + Phosphatidylglycerol (dioctadec-11-enoyl, n-C18:1)  (cytosol)

126. Phosphatidylglycerol phosphate phosphatase (periplasm, n-C18:1), EC 3.1.3.27
   H2O + Phosphatidylglycerophosphate (dioctadec-11-enoyl, n-C18:1) -> Phosphatidylglycerol (dioctadec-11-enoyl, n-C18:1) + Phosphate  (periplasm)

127. Phospholipase A1 (phosphatidylglycerol, n-C18:1) (periplasm)
   H2O + Phosphatidylglycerol (dioctadec-11-enoyl, n-C18:1) -> Octadecenoate (n-C18:1) + H+ + 2-Acyl-sn-glycero-3-phosphoglycerol (n-C18:1)  (periplasm)

128. Phospholipase A2 (phosphatidylglycerol, n-C18:1) (periplasm)
   H2O + Phosphatidylglycerol (dioctadec-11-enoyl, n-C18:1) -> Octadecenoate (n-C18:1) + H+ + 1-Acyl-sn-glycero-3-phosphoglycerol (n-C18:1)  (periplasm)

129. Lysophospholipase L1 (2-acylglycerophosphoglycerol, n-C18:1) (periplasm)
   1-Acyl-sn-glycero-3-phosphoglycerol (n-C18:1) + H2O -> Octadecenoate (n-C18:1) + H+ + Glycerophosphoglycerol  (periplasm)

130. Phospholipase A1 (phosphatidate, n-C16:0) (periplasm), EC 3.1.1.32
   H2O + 1,2-dihexadecanoyl-sn-glycerol 3-phosphate -> 2-hexadecanoyl-sn-glycerol 3-phosphate + Hexadecanoate (n-C16:0)  (periplasm)

131. Phospholipase A1 (phosphatidate, n-C16:1) (periplasm)
   H2O + 1,2-dihexadec-9-enoyl-sn-glycerol 3-phosphate -> Hexadecenoate (n-C16:1) + 2-hexadec-9-enoyl-sn-glycerol 3-phosphate  (periplasm)

132. Phospholipase A1 (phosphatidylethanolamine, n-C12:0) (periplasm)
   H2O + Phosphatidylethanolamine (didodecanoyl, n-C12:0) -> Dodecanoate (n-C12:0) + 2-Acyl-sn-glycero-3-phosphoethanolamine (n-C12:0) + H+  (periplasm)

133. Phospholipase A1 (phosphatidylethanolamine, n-C14:0) (periplasm)
   H2O + Phosphatidylethanolamine (ditetradecanoyl, n-C14:0) -> Tetradecanoate (n-C14:0) + 2-Acyl-sn-glycero-3-phosphoethanolamine (n-C14:0) + H+  (periplasm)

134. Phospholipase A1 (phosphatidylethanolamine, n-C14:1) (periplasm)
   H2O + Phosphatidylethanolamine (ditetradec-7-enoyl, n-C14:1) -> Tetradecenoate (n-C14:1) + 2-Acyl-sn-glycero-3-phosphoethanolamine (n-C14:1) + H+  (periplasm)

135. Phospholipase A1 (phosphatidylethanolamine, n-C16:0) (periplasm), EC 3.1.1.32
   H2O + Phosphatidylethanolamine (dihexadecanoyl, n-C16:0) -> 2-Acyl-sn-glycero-3-phosphoethanolamine (n-C16:0) + Hexadecanoate (n-C16:0) + H+  (periplasm)

136. Phospholipase A1 (phosphatidylethanolamine, n-C18:0) (periplasm), EC 3.1.1.32
   H2O + Phosphatidylethanolamine (dioctadecanoyl, n-C18:0) -> 2-Acyl-sn-glycero-3-phosphoethanolamine (n-C18:0) + Octadecanoate (n-C18:0) + H+  (periplasm)

137. Phospholipase A1 (phosphatidylethanolamine, n-C18:1) (periplasm)
   H2O + Phosphatidylethanolamine (dioctadec-11-enoyl, n-C18:1) -> Octadecenoate (n-C18:1) + 2-Acyl-sn-glycero-3-phosphoethanolamine (n-C18:1) + H+  (periplasm)

138. Phospholipase A2 (phosphatidate, n-C16:0) (periplasm), EC 3.1.1.4
   H2O + 1,2-dihexadecanoyl-sn-glycerol 3-phosphate -> 1-hexadecanoyl-sn-glycerol 3-phosphate + Hexadecanoate (n-C16:0) + H+  (periplasm)

139. Phospholipase A2 (phosphatidate, n-C16:1) (periplasm)
   H2O + 1,2-dihexadec-9-enoyl-sn-glycerol 3-phosphate -> 1-hexadec-9-enoyl-sn-glycerol 3-phosphate + Hexadecenoate (n-C16:1) + H+  (periplasm)

140. Phospholipase A2 (phosphatidate, n-C18:1) (periplasm)
   H2O + 1,2-dioctadec-11-enoyl-sn-glycerol 3-phosphate -> Octadecenoate (n-C18:1) + 1-octadec-11-enoyl-sn-glycerol 3-phosphate + H+  (periplasm)

141. Lysophospholipase L1 (2-acylglycerophosphotidate, n-C18:1) (periplasm)
   1-octadec-11-enoyl-sn-glycerol 3-phosphate + H2O -> Octadecenoate (n-C18:1) + Glycerol 3-phosphate + H+  (periplasm)

142. Phospholipase A2 (phosphatidylethanolamine, n-C12:0) (periplasm)
   H2O + Phosphatidylethanolamine (didodecanoyl, n-C12:0) -> Dodecanoate (n-C12:0) + 1-Acyl-sn-glycero-3-phosphoethanolamine (n-C12:0) + H+  (periplasm)

143. Lysophospholipase L1 (2-acylglycerophosphoethanolamine, n-C12:0) (periplasm)
   1-Acyl-sn-glycero-3-phosphoethanolamine (n-C12:0) + H2O -> Dodecanoate (n-C12:0) + H+ + Sn-Glycero-3-phosphoethanolamine  (periplasm)

144. Phospholipase A2 (phosphatidylethanolamine, n-C14:0) (periplasm)
   H2O + Phosphatidylethanolamine (ditetradecanoyl, n-C14:0) -> Tetradecanoate (n-C14:0) + 1-Acyl-sn-glycero-3-phosphoethanolamine (n-C14:0) + H+  (periplasm)

145. Phospholipase A2 (phosphatidylethanolamine, n-C14:1) (periplasm)
   H2O + Phosphatidylethanolamine (ditetradec-7-enoyl, n-C14:1) -> 1-Acyl-sn-glycero-3-phosphoethanolamine (n-C14:1) + Tetradecenoate (n-C14:1) + H+  (periplasm)

146. Phospholipase A2 (phosphatidylethanolamine, n-C16:1) (periplasm)
   H2O + Phosphatidylethanolamine (dihexadec-9enoyl, n-C16:1) -> 1-Acyl-sn-glycero-3-phosphoethanolamine (n-C16:1) + Hexadecenoate (n-C16:1) + H+  (periplasm)

147. Phospholipase A2 (phosphatidylglycerol, n-C16:0) (periplasm)
   H2O + Phosphatidylglycerol (dihexadecanoyl, n-C16:0) -> Hexadecanoate (n-C16:0) + 1-Acyl-sn-glycero-3-phosphoglycerol (n-C16:0) + H+  (periplasm)

148. Lysophospholipase L1 (2-acylglycerophosphoglycerol, n-C16:0) (periplasm)
   1-Acyl-sn-glycero-3-phosphoglycerol (n-C16:0) + H2O -> Hexadecanoate (n-C16:0) + H+ + Glycerophosphoglycerol  (periplasm)

149. Phosphatidylserine decarboxylase (n-C14:1)
   H+ + Phosphatidylserine (ditetradec-7-enoyl, n-C14:1) -> CO2 + Phosphatidylethanolamine (ditetradec-7-enoyl, n-C14:1)  (cytosol)

150. Phosphatidylserine syntase (n-C16:0), EC 2.7.8.8
   CDP-1,2-dihexadecanoylglycerol + ser-L -> Phosphatidylserine (dihexadecanoyl, n-C16:0) + H+ + CMP C9H12N3O8P  (cytosol)

151. Diacylglycerol kinase (n-C16:1)
   1,2-Diacyl-sn-glycerol (dihexadec-9-enoyl, n-C16:1) + ATP C10H12N5O13P3 -> ADP C10H12N5O10P2 + H+ + 1,2-dihexadec-9-enoyl-sn-glycerol 3-phosphate  (cytosol)

152. CDP-diacylglycerol synthetase (n-C16:1), EC 2.7.7.41
   CTP C9H12N3O14P3 + H+ + 1,2-dihexadec-9-enoyl-sn-glycerol 3-phosphate -> CDP-1,2-dihexadec-9-enoylglycerol + Diphosphate  (cytosol)

153. Phosphatidylserine syntase (n-C16:1), EC 2.7.8.8
   CDP-1,2-dihexadec-9-enoylglycerol + ser-L -> H+ + Phosphatidylserine (dihexadec-9-enoyl, n-C16:1) + CMP C9H12N3O8P  (cytosol)

154. Phosphatidylserine decarboxylase (n-C16:1), EC 4.1.1.65
   H+ + Phosphatidylserine (dihexadec-9-enoyl, n-C16:1) -> CO2 + Phosphatidylethanolamine (dihexadec-9enoyl, n-C16:1)  (cytosol)

155. Phosphatidate phosphatase (n-C16:1)
   H2O + 1,2-dihexadec-9-enoyl-sn-glycerol 3-phosphate -> 1,2-Diacyl-sn-glycerol (dihexadec-9-enoyl, n-C16:1) + Phosphate  (cytosol)

Subsystem: Glycerophospholipid metabolism